One subsystem of SRR9206081.asm1 (Gibbons-Lab/2021_microbiome_course_data), a genome-scale metabolic model of an organism or community that the file does not name: 16 reactions and 21 genes.
The model file names no subsystems; reactions are grouped by the subsystem or pathway that their identifiers have in BiGG, VMH, KEGG or MetaCyc, so a group may be only a fragment of its pathway.

1. Oxoglutarate dehydrogenase (dihydrolipoamide S-succinyltransferase), EC 2.3.1.61
   CoA + S Succinyldihydrolipoamide -> Dihydrolipoamide + Succinyl-CoA  (cytosol)
   Genes: k141_58_29

2. Succinyl-CoA synthetase (ADP-forming), EC 6.2.1.5
   ATP + CoA + Succinate <-> ADP + Phosphate + Succinyl-CoA  (cytosol)
   Genes: k141_127_27 or (k141_26_87 and k141_26_88)

3. FRD, EC 1.3.5.1
   FADH2 + Fumarate -> FAD + Succinate  (cytosol)
   Genes: k141_127_18

4. Fumarate reductase
   Fumarate + Menaquinol 8 -> Menaquinone 8 + Succinate  (cytosol)
   Genes: k141_127_18

5. Fumarate reductase, EC 1.3.99.1
   2-Demethylmenaquinol 8 + Fumarate -> 2-Demethylmenaquinone 8 + Succinate  (cytosol)
   Genes: k141_127_18

6. Fumarase, EC 4.2.1.2
   Fumarate + H2O <-> L-Malate  (cytosol)
   Genes: k141_15_98 or k141_55_8

7. Malate dehydrogenase, EC 1.1.1.299, 1.1.1.37
   L-Malate + NAD+ <-> H+ + NADH + Oxaloacetate  (cytosol)
   Genes: k141_44_74

8. Citrate synthase, EC 2.3.3.1, 2.3.3.16, 2.3.3.3
   Acetyl-CoA + H2O + Oxaloacetate -> Citrate + CoA + H+  (cytosol)
   Genes: k141_133_188

9. Aconitate hydratase, EC 4.2.1.3
   Citrate <-> Isocitrate  (cytosol)
   Genes: k141_133_190 or (k141_25_3 and k141_25_4)

10. Aconitase (half-reaction B, Isocitrate hydro-lyase), EC 4.2.1.3
   Cis-Aconitate + H2O <-> Isocitrate  (cytosol)
   Genes: k141_133_190

11. Isocitrate dehydrogenase (NADP), EC 1.1.1.42
   Isocitrate + NADP+ <-> 2-Oxoglutarate + CO2 + NADPH  (cytosol)
   Genes: k141_133_189

12. 2-Oxogluterate dehydrogenase, EC 1.2.1.52, 1.2.4.2, 1.8.1.4, 2.3.1.61
   2-Oxoglutarate + CoA + NAD+ -> CO2 + NADH + Succinyl-CoA  (cytosol)
   Genes: k141_127_20 or k141_132_39 or (k141_127_20 and k141_58_29) or (k141_58_27 and k141_58_29)

13. MNXR84838
   2-Oxoglutarate + CoA + 2 Oxidized ferredoxin -> CO2 + 2 Reduced ferredoxin + H+ + Succinyl-CoA  (cytosol)
   Genes: k141_125_96 and k141_125_97

14. 2 oxoglutarate decarboxylase, EC 4.1.1.71
   2-Oxoglutarate + H+ -> CO2 + Succinic semialdehyde  (cytosol)
   Genes: k141_85_18 or k141_96_14

15. Aconitase (half-reaction A, Citrate hydro-lyase), EC 4.2.1.3
   Citrate <-> Cis-Aconitate + H2O  (cytosol)
   Genes: k141_133_190

16. Succinate dehydrogenase, EC 1.3.5.1
   FADH2 + Fumarate -> FAD + Succinate  (cytosol)
   Genes: k141_127_18 or k141_32_95

Genes: k141_133_190, k141_25_3, k141_25_4, k141_127_20, k141_132_39, k141_58_29, k141_58_27, k141_133_188, k141_127_18, k141_15_98, k141_55_8, k141_133_189, k141_125_96, k141_125_97, k141_44_74, k141_85_18, k141_96_14, k141_32_95, k141_127_27, k141_26_87, k141_26_88

Subsystem: Citric Acid Cycle